EMBL GEMs Lactobacillus mucosae LM1: Arginine and proline metabolism
Organism: Lactobacillus mucosae LM1
21 reactions and 14 genes.
The model file names no subsystems; reactions are grouped by the subsystem or pathway that their identifiers have in BiGG, VMH, KEGG or MetaCyc, so a group may be only a fragment of its pathway.

1. 4-aminobutyrate transaminase, EC 2.6.1.19
   4-Aminobutanoate + 2-Oxoglutarate -> L-Glutamate + Succinic semialdehyde  (cytosol)
   Genes: AC1KBQ_RS08680

2. N-acetylglutamate synthase, EC 2.3.1.1
   Acetyl-CoA + L-Glutamate -> N-Acetyl-L-glutamate + CoA + H+  (cytosol)
   Genes: WP_034539110.1

3. Acetylglutamate kinase, EC 2.7.2.8
   N-Acetyl-L-glutamate + ATP -> N-Acetyl-L-glutamyl 5-phosphate + ADP  (cytosol)
   Genes: WP_006500150.1

4. N-acetyl-g-glutamyl-phosphate reductase, EC 1.2.1.38
   N-Acetyl-L-glutamate 5-semialdehyde + NADP+ + Phosphate <-> N-Acetyl-L-glutamyl 5-phosphate + H+ + NADPH  (cytosol)
   Genes: WP_006500152.1

5. Acetylornithine transaminase, EC 2.6.1.11
   N2-Acetyl-L-ornithine + 2-Oxoglutarate <-> N-Acetyl-L-glutamate 5-semialdehyde + L-Glutamate  (cytosol)
   Genes: WP_006500149.1

6. N-acetylornithine deacetylase
   N-Acetyl-L-glutamate 5-semialdehyde + H2O -> Acetate + L-Glutamate 5-semialdehyde  (cytosol)

7. L-glutamate 5-semialdehyde dehydratase (spontaneous)
   L-Glutamate 5-semialdehyde -> 1-Pyrroline-5-carboxylate + H+ + H2O  (cytosol)
   Genes: none (spontaneous)

8. Pyrroline-5-carboxylate reductase, EC 1.5.1.2
   1-Pyrroline-5-carboxylate + 2 H+ + NADPH -> NADP+ + L-Proline  (cytosol)
   Genes: WP_006500179.1

9. Pyrroline-5-carboxylate reductase(nadh), EC 1.5.99.8
   1-Pyrroline-5-carboxylate + 2 H+ + NADH -> NAD+ + L-Proline  (cytosol)
   Genes: WP_006500179.1

10. Glutamate 5-kinase, EC 2.7.2.11
   ATP + L-Glutamate -> ADP + L-Glutamate 5-phosphate  (cytosol)
   Genes: WP_045025381.1

11. Glutamate-5-semialdehyde dehydrogenase, EC 1.2.1.41
   L-Glutamate 5-phosphate + H+ + NADPH -> L-Glutamate 5-semialdehyde + NADP+ + Phosphate  (cytosol)
   Genes: WP_045025380.1

12. Succinate-semialdehyde dehydrogenase (NAD), EC 1.2.1.24
   H2O + NAD+ + Succinic semialdehyde -> 2 H+ + NADH + Succinate  (cytosol)
   Genes: WP_006500933.1

13. Succinate-semialdehyde dehydrogenase (NADP), EC 1.2.1.79
   H2O + NADP+ + Succinic semialdehyde -> 2 H+ + NADPH + Succinate  (cytosol)
   Genes: WP_006500933.1

14. Carbamoyl-phosphate synthase (glutamine-hydrolysing), EC 6.3.5.5
   2 ATP + L-Glutamine + H2O + Bicarbonate -> 2 ADP + Carbamoyl phosphate + L-Glutamate + 2 H+ + Phosphate  (cytosol)
   Genes: WP_045025408.1 and WP_045025409.1

15. Ornithine carbamoyltransferase, EC 2.1.3.3
   Carbamoyl phosphate + Ornithine <-> L-Citrulline + H+ + Phosphate  (cytosol)
   Genes: argF

16. Argininosuccinate synthase, EC 6.3.4.5
   L-Aspartate + ATP + L-Citrulline -> AMP + N(omega)-(L-Arginino)succinate + H+ + Diphosphate  (cytosol)
   Genes: AC1KBQ_RS00135

17. Argininosuccinate lyase, EC 4.3.2.1
   N(omega)-(L-Arginino)succinate <-> L-Arginine + Fumarate  (cytosol)
   Genes: WP_006500898.1

18. 5-methylthioribose kinase, EC 2.7.1.100
   5-Methylthio-D-ribose + ATP -> ADP + H+ + 5-Methylthio-5-deoxy-D-ribose 1-phosphate  (cytosol)

19. 5-methylthioribose-1-phosphate isomerase, EC 5.3.1.23
   5-Methylthio-5-deoxy-D-ribose 1-phosphate <-> 5-Methylthio-5-deoxy-D-ribulose 1-phosphate  (cytosol)

20. 5-Methylthio-5-deoxy-D-ribulose 1-phosphate dehydratase, EC 4.2.1.109
   5-Methylthio-5-deoxy-D-ribulose 1-phosphate -> H2O + 2,3-diketo-5-methylthio-1-phosphopentane  (cytosol)

21. 2,3-diketo-5-methylthio-1-phosphopentane degradation reaction
   H2O + O2 + 2,3-diketo-5-methylthio-1-phosphopentane -> Formate + 2 H+ + Phosphate + 2-keto-4-methylthiobutyrate  (cytosol)